One subsystem of Path2Models BMID000000140844, a genome-scale metabolic model of Owenweeksia hongkongensis (strain DSM 17368 / JCM 12287 / NRRL B-23963): 19 reactions and 36 genes.
The model assigns no subsystems; reactions are grouped by the KEGG pathway of their KEGG reaction, so a group may be only a fragment of its pathway. Arrows are two-way because the pipeline did not curate directions.

1. D-fructose-1,6-bisphosphate D-glyceraldehyde-3-phosphate-lyase (glycerone-phosphate-forming), EC 4.1.2.13
   D-fructofuranose 1,6-bisphosphate(4-) ⇌ D-glyceraldehyde 3-phosphate + glycerone phosphate  (intracellular)
   Genes: Oweho_1514 or MetaCyc_GHWV_1514_MONOMER

2. D-glyceraldehyde-3-phosphate:NAD+ oxidoreductase (phosphorylating), EC 1.2.1.12, 1.2.1.13, 1.2.1.59
   H(+) + NADH(2-) + 3-phosphonato-D-glyceroyl phosphate(4-) ⇌ D-glyceraldehyde 3-phosphate + NAD(+) + phosphate  (intracellular)
   Genes: Oweho_1015 or Oweho_1330 or Oweho_3507 or MetaCyc_GHWV_1015_MONOMER

3. D-glyceraldehyde-3-phosphate aldose-ketose-isomerase, EC 5.3.1.1
   glycerone phosphate ⇌ D-glyceraldehyde 3-phosphate  (intracellular)
   Genes: Oweho_3349 or MetaCyc_GHWV_3348_MONOMER

4. Sedoheptulose-7-phosphate:D-glyceraldehyde-3-phosphate glycolaldehyde transferase, EC 2.2.1.1
   sedoheptulose 7-phosphate(2-) + D-glyceraldehyde 3-phosphate ⇌ D-xylulose 5-phosphate(2-) + D-ribose 5-phosphate  (intracellular)
   Genes: Oweho_1340 or Oweho_1342 or MetaCyc_GHWV_1340_MONOMER or MetaCyc_GHWV_1342_MONOMER

5. D-ribose-5-phosphate aldose-ketose-isomerase, EC 5.3.1.20, 5.3.1.6
   D-ribulose 5-phosphate(2-) ⇌ D-ribose 5-phosphate  (intracellular)
   Genes: Oweho_2307 or MetaCyc_GHWV_2306_MONOMER

6. D-Ribulose-5-phosphate 3-epimerase, EC 5.1.3.1
   D-xylulose 5-phosphate(2-) ⇌ D-ribulose 5-phosphate(2-)  (intracellular)
   Genes: Oweho_1519 or MetaCyc_GHWV_1519_MONOMER

7. D-Fructose 6-phosphate:D-glyceraldehyde-3-phosphate glycolaldehyde transferase, EC 2.2.1.1
   D-xylulose 5-phosphate(2-) + D-erythrose 4-phosphate(2-) ⇌ D-glyceraldehyde 3-phosphate + beta-D-fructofuranose 6-phosphate(2-)  (intracellular)
   Genes: Oweho_1340 or Oweho_1342 or MetaCyc_GHWV_1340_MONOMER or MetaCyc_GHWV_1342_MONOMER

8. D-glyceraldehyde-3-phosphate:NADP+ oxidoreductase (phosphorylating), EC 1.2.1.13, 1.2.1.59
   H(+) + 3-phosphonato-D-glyceroyl phosphate(4-) + NADPH ⇌ NADP(+) + D-glyceraldehyde 3-phosphate + phosphate  (intracellular)
   Genes: Oweho_1015 or Oweho_1330 or Oweho_3507 or MetaCyc_GHWV_1015_MONOMER

9. (S)-Malate:NADP+ oxidoreductase(oxaloacetate-decarboxylating), EC 1.1.1.38, 1.1.1.39, 1.1.1.40, 4.1.1.3
   CO(2) + pyruvate + NADPH ⇌ NADP(+) + (S)-malate  (intracellular)
   Genes: Oweho_2753 or MetaCyc_GHWV_241_MONOMER or MetaCyc_GHWV_2752_MONOMER

10. (S)-malate:NAD+ oxidoreductase, EC 1.1.1.299, 1.1.1.37, 1.1.1.38
   H(+) + NADH(2-) + oxaloacetate ⇌ NAD(+) + (S)-malate  (intracellular)
   Genes: Oweho_0241

11. (S)-malate:NAD+ oxidoreductase (decarboxylating), EC 1.1.1.38, 1.1.1.39, 1.1.1.40, 4.1.1.3
   NAD(+) + (S)-malate ⇌ NADH(2-) + CO(2) + pyruvate  (intracellular)
   Genes: Oweho_2753 or MetaCyc_GHWV_241_MONOMER or MetaCyc_GHWV_2752_MONOMER

12. ATP:oxaloacetate carboxy-lyase (transphosphorylating;phosphoenolpyruvate-forming), EC 4.1.1.49
   CO(2) + ADP + phosphoenolpyruvate ⇌ ATP + oxaloacetate  (intracellular)
   Genes: Oweho_3163 or MetaCyc_GHWV_3162_MONOMER

13. L-Aspartate:2-oxoglutarate aminotransferase, EC 2.6.1.1
   oxaloacetate + L-glutamate ⇌ 2-oxoglutarate + L-aspartate(1-)  (intracellular)
   Genes: Oweho_0353 or Oweho_1038 or Oweho_1503 or MetaCyc_GHWV_353_MONOMER or MetaCyc_GHWV_1038_MONOMER or MetaCyc_GHWV_1503_MONOMER or MetaCyc_GHWV_2597_MONOMER

14. L-Alanine:2-oxoglutarate aminotransferase, EC 2.6.1.2
   pyruvate + L-glutamate ⇌ 2-oxoglutarate + L-alanine zwitterion  (intracellular)
   Genes: Oweho_1832 or Oweho_0353 or Oweho_1038 or Oweho_1503

15. phosphate:oxaloacetate carboxy-lyase (adding phosphate;phosphoenolpyruvate-forming), EC 4.1.1.31
   H(+) + oxaloacetate + phosphate ⇌ CO(2) + H2O + phosphoenolpyruvate  (intracellular)
   Genes: Oweho_3163

16. (S)-malate:NADP+ oxidoreductase, EC 1.1.1.299, 1.1.1.82
   H(+) + oxaloacetate + NADPH ⇌ NADP(+) + (S)-malate  (intracellular)
   Genes: Oweho_0241 or MetaCyc_GHWV_241_MONOMER

17. D-Fructose-1,6-bisphosphate 1-phosphohydrolase, EC 3.1.3.11
   H2O + D-fructofuranose 1,6-bisphosphate(4-) ⇌ beta-D-fructofuranose 6-phosphate(2-) + phosphate  (intracellular)
   Genes: Oweho_1688 or Oweho_1329 or MetaCyc_GHWV_201_MONOMER or MetaCyc_GHWV_1687_MONOMER

18. Sedoheptulose 1,7-bisphosphate D-glyceraldehyde-3-phosphate-lyase, EC 4.1.2.-, 4.1.2.13
   D-erythrose 4-phosphate(2-) + glycerone phosphate ⇌ sedoheptulose 1,7-bisphosphate(4-)  (intracellular)
   Genes: Oweho_1514

19. ATP:3-phospho-D-glycerate 1-phosphotransferase, EC 2.7.2.3
   3-phosphonato-D-glyceroyl phosphate(4-) + ADP ⇌ 3-phospho-D-glycerate + ATP  (intracellular)
   Genes: Oweho_2346 or MetaCyc_GHWV_2345_MONOMER

Genes: Oweho_1514, MetaCyc_GHWV_1514_MONOMER, Oweho_1015, Oweho_1330, Oweho_3507, MetaCyc_GHWV_1015_MONOMER, Oweho_3349, MetaCyc_GHWV_3348_MONOMER, Oweho_1688, Oweho_1329, MetaCyc_GHWV_201_MONOMER, MetaCyc_GHWV_1687_MONOMER, Oweho_2346, MetaCyc_GHWV_2345_MONOMER, Oweho_3163, MetaCyc_GHWV_3162_MONOMER, Oweho_0241, Oweho_1340, Oweho_1342, MetaCyc_GHWV_1340_MONOMER, MetaCyc_GHWV_1342_MONOMER, Oweho_2307, MetaCyc_GHWV_2306_MONOMER, Oweho_1519, MetaCyc_GHWV_1519_MONOMER, Oweho_0353, Oweho_1038, Oweho_1503, MetaCyc_GHWV_353_MONOMER, MetaCyc_GHWV_1038_MONOMER, MetaCyc_GHWV_1503_MONOMER, MetaCyc_GHWV_2597_MONOMER, Oweho_2753, MetaCyc_GHWV_241_MONOMER, MetaCyc_GHWV_2752_MONOMER, Oweho_1832

Subsystem: Carbon fixation in photosynthetic organisms